Path2Models BMID000000140266: genome-scale metabolic model of Caldicellulosiruptor saccharolyticus (strain ATCC 43494 / DSM 8903)
Generated automatically from KEGG and MetaCyc with the SuBliMinaL Toolbox for the Path2Models project (PMID 24180668). The file also holds 1329 placeholder transport steps without genes, one for each metabolite, which are not listed.

The model has 1294 reactions, 2597 metabolites and 1000 genes. Metabolites by compartment: intracellular 1282, extracellular 1282, biomass 33.
The model assigns no subsystems; reactions are grouped by the KEGG pathway of their KEGG reaction, so a group may be only a fragment of its pathway. Arrows are two-way because the pipeline did not curate directions.

Subsystems (reactions, genes):
- Reactions with no subsystem: 498, 327
- Purine metabolism: 82, 89
- Pyrimidine metabolism: 71, 59
- Glycolysis / Gluconeogenesis: 39, 57
- Amino sugar and nucleotide sugar metabolism: 33, 49
- Arginine and proline metabolism: 33, 47
- Pyruvate metabolism: 31, 44
- Cysteine and methionine metabolism: 30, 40
- Phenylalanine, tyrosine and tryptophan biosynthesis: 29, 43
- Fructose and mannose metabolism: 28, 37
- Galactose metabolism: 27, 22
- Glycine, serine and threonine metabolism: 25, 37
- Aminoacyl-tRNA biosynthesis: 25, 47
- Pentose phosphate pathway: 24, 31
- Valine, leucine and isoleucine biosynthesis: 24, 18
- Methane metabolism: 23, 48
- Pantothenate and CoA biosynthesis: 23, 27
- Alanine, aspartate and glutamate metabolism: 22, 33
- One carbon pool by folate: 22, 21
- Carbon fixation in photosynthetic organisms: 21, 25
- Citrate cycle (TCA cycle): 21, 31
- Starch and sucrose metabolism: 20, 29
- Fatty acid biosynthesis: 20, 4
- Nicotinate and nicotinamide metabolism: 19, 17
- Folate biosynthesis: 19, 19
- Carbon fixation pathways in prokaryotes: 18, 42
- Pentose and glucuronate interconversions: 17, 22
- Porphyrin and chlorophyll metabolism: 17, 25
- Peptidoglycan biosynthesis: 16, 23
- Terpenoid backbone biosynthesis: 16, 18
- Valine, leucine and isoleucine degradation: 15, 17
- Lysine biosynthesis: 15, 21
- Glyoxylate and dicarboxylate metabolism: 14, 16
- Thiamine metabolism: 14, 13
- Nitrogen metabolism: 12, 21
- Riboflavin metabolism: 12, 13
- Glycerophospholipid metabolism: 11, 13
- Glutathione metabolism: 10, 6
- Histidine metabolism: 10, 19
- Butanoate metabolism: 9, 19
- Glycerolipid metabolism: 9, 11
- Biotin metabolism: 9, 9
- Cyanoamino acid metabolism: 8, 8
- Phenylalanine metabolism: 8, 14
- Sulfur metabolism: 7, 11
- beta-Alanine metabolism: 6, 7
- Tryptophan metabolism: 6, 4
- Selenocompound metabolism: 6, 10
- D-Glutamine and D-glutamate metabolism: 6, 16
- Propanoate metabolism: 6, 13
- Tyrosine metabolism: 5, 7
- Sphingolipid metabolism: 5, 4
- C5-Branched dibasic acid metabolism: 4, 7
- Lipoic acid metabolism: 4, 2
- Lysine degradation: 4, 1
- Inositol phosphate metabolism: 3, 3
- Biosynthesis of unsaturated fatty acids: 3, 2
- Glucosinolate biosynthesis: 3, 2
- Ubiquinone and other terpenoid-quinone biosynthesis: 3, 4
- Taurine and hypotaurine metabolism: 3, 5
- D-Alanine metabolism: 3, 19
- Chloroalkane and chloroalkene degradation: 3, 6
- Ascorbate and aldarate metabolism: 2, 3
- Novobiocin biosynthesis: 2, 5
- Isoquinoline alkaloid biosynthesis: 2, 3
- Tropane, piperidine and pyridine alkaloid biosynthesis: 2, 4
- Streptomycin biosynthesis: 2, 2
- Butirosin and neomycin biosynthesis: 2, 3
- Naphthalene degradation: 2, 3
- Vitamin B6 metabolism: 2, 3
- N-Glycan biosynthesis: 2, 1
- Retinol metabolism: 2, 2
- Phenylpropanoid biosynthesis: 2, 3
- Benzoate degradation: 2, 1
- Atrazine degradation: 1, 6
- Benzoxazinoid biosynthesis: 1, 4
- Nitrotoluene degradation: 1, 8
- Zeatin biosynthesis: 1, 1
- Phosphonate and phosphinate metabolism: 1, 1
- Biosynthesis of ansamycins: 1, 2
- Geraniol degradation: 1, 1
- Aminobenzoate degradation: 1, 1
- Styrene degradation: 1, 1
- Fatty acid degradation: 1, 1
- Dioxin degradation: 1, 0
- Xylene degradation: 1, 0

Biomass reaction BIOMASS_REACTION: glycine + L-tyrosine zwitterion + L-aspartate(1-) + L-lysinium(1+) + L-threonine zwitterion + L-isoleucine zwitterion + L-leucine zwitterion + L-valine zwitterion + L-argininium(1+) + L-asparagine zwitterion + glutamate(1-) + L-glutamine zwitterion + L-proline + L-histidine zwitterion + L-alanine zwitterion + L-serine + L-cysteine zwitterion + L-methionine zwitterion + L-phenylalanine + L-tryptophan zwitterion + AMP + GMP(3-) + CMP + UMP(2-) + dAMP + dGMP(2-) + dCMP(2-) + dTMP + glycogen + ATP => ADP + phosphate + biomass